panAcinetobacter_junii (opencobra/cobratoolbox): Tetrahydrobiopterin metabolism
Organism: Acinetobacter junii SH205
3 reactions and 2 genes.

- 6,7-dihydrobiopterin + H+ + NADH → NAD+ + 5,6,7,8-tetrahydrobiopterin in the cytosol. 6, 7-Dihydropteridine Reductase (EC 1.5.1.34), encoded by 575587.3.peg.464.
- GTP + H2O → 7,8-dihydroneopterin 3-triphosphate(4-) + Formate + H+ in the cytosol. GTP Cyclohydrolase I (EC 3.5.4.16), encoded by 575587.3.peg.366.
- 6,7-dihydrobiopterin + H+ + NADPH → NADP+ + 5,6,7,8-tetrahydrobiopterin in the cytosol. NADPH:6, 7-Dihydropteridine Oxidoreductase Ec:1.5.1.34, encoded by 575587.3.peg.464.